Fluorobenzoate degradation - Yersinia pestis D106004
KEGG pathway ypd00364
Organism: Yersinia pestis D106004 (Prokaryotes > Bacteria > Enterobacteria > Yersinia)
Projected from a reference pathway through KEGG orthologs, so not all of it need apply to this organism.
Class: Metabolism > Xenobiotics biodegradation and metabolism

## Reactions
- 5-Fluoromuconolactone => 2-Maleylacetate. 5-Fluoromuconolactone + H2O <=> 2-Maleylacetate + Hydrofluoric acid (R08120, EC 3.1.1.45). Catalysed by carboxymethylenebutenolidase: YPD4_3335.
- 4-Fluoromuconolactone => 2-Maleylacetate. 4-Fluoromuconolactone + H2O <=> 2-Maleylacetate + Hydrofluoric acid (R08121, EC 3.1.1.45). Catalysed by carboxymethylenebutenolidase: YPD4_3335.
